B_producta (DriesClose/Validation-PaRMMoSaHN): tRNA charging
Organism: an organism or community that the file does not name
20 reactions and 24 genes.

- ATP + L-Tyrosine + tRNA(Tyr) <-> PPi + H+ + AMP + L-Tyrosyl-tRNA(Tyr) in the cytosol. L-Tyrosine:tRNA(Tyr) ligase (AMP-forming) (EC 6.1.1.1), encoded by OCPOBL_06105.
- ATP + L-Alanine + tRNA(Ala) <-> PPi + H+ + AMP + L-Alanyl-tRNA in the cytosol. L-Alanine:tRNA(Ala) ligase (AMP-forming) (EC 6.1.1.7), encoded by OCPOBL_05795.
- ATP + L-Arginine + tRNA(Arg) <-> PPi + H+ + AMP + L-Arginyl-tRNA in the cytosol. L-Arginine:tRNA(Arg) ligase (AMP-forming) (EC 6.1.1.19), encoded by OCPOBL_10705.
- ATP + L-Asparagine + tRNA(Asn) <-> PPi + H+ + AMP + Asn-tRNA(Asn) in the cytosol. L-Asparagine:tRNA(Asn) ligase (AMP-forming) (EC 6.1.1.22), encoded by OCPOBL_18740 or OCPOBL_22095.
- ATP + L-Cysteine + tRNA(Cys) <-> PPi + H+ + AMP + L-Cysteinyl-tRNA(Cys) in the cytosol. L-Cysteine:tRNA(Cys) ligase (AMP-forming) (EC 6.1.1.16), encoded by OCPOBL_28555.
- ATP + L-Glutamine + tRNA(Gln) <-> PPi + H+ + AMP + Gln-tRNA(Gln) in the cytosol. L-Glutamine:tRNA(Gln) ligase (AMP-forming) (EC 6.1.1.18), encoded by OCPOBL_11020.
- ATP + Glycine + tRNA(Gly) -> PPi + H+ + AMP + Glycyl-tRNA(Gly) in the cytosol. Glycine:tRNA(Gly) ligase (AMP-forming) (EC 6.1.1.14), encoded by OCPOBL_02605.
- ATP + L-Histidine + tRNA(His) <-> PPi + H+ + AMP + L-Histidyl-tRNA(His) in the cytosol. L-Histidine:tRNA(His) ligase (AMP-forming) (EC 6.1.1.21), encoded by OCPOBL_10795.
- ATP + L-Isoleucine + tRNA(Ile) -> PPi + H+ + AMP + L-Isoleucyl-tRNA(Ile) in the cytosol. L-Isoleucine:tRNA(Ile) ligase (AMP-forming) (EC 6.1.1.5), encoded by OCPOBL_18580 or OCPOBL_24420.
- ATP + L-Leucine + tRNA(Leu) <-> PPi + H+ + AMP + L-Leucyl-tRNA in the cytosol. L-Leucine:tRNA(Leu) ligase (AMP-forming) (EC 6.1.1.4), encoded by OCPOBL_08615.
- ATP + L-Methionine + tRNA(Met) <-> PPi + H+ + AMP + L-Methionyl-tRNA in the cytosol. L-Methionine:tRNAMet ligase (AMP-forming) (EC 6.1.1.10), encoded by OCPOBL_17960.
- ATP + L-Phenylalanine + tRNA(Phe) <-> PPi + H+ + AMP + L-Phenylalanyl-tRNA(Phe) in the cytosol. L-Phenylalanine:tRNA(Ala) ligase (AMP-forming) (EC 6.1.1.20), encoded by OCPOBL_09600 and OCPOBL_09605.
- ATP + L-Proline + tRNA(Pro) <-> PPi + 2 H+ + AMP + L-Prolyl-tRNA(Pro) in the cytosol. L-Proline:tRNA(Pro) ligase (AMP-forming) (EC 6.1.1.15), encoded by OCPOBL_18265 or OCPOBL_27540.
- ATP + L-Serine + tRNA(Ser) <-> PPi + 2 H+ + AMP + L-Seryl-tRNA(Ser) in the cytosol. L-Serine:tRNA(Ser) ligase (AMP-forming) (EC 6.1.1.11), encoded by OCPOBL_19175.
- ATP + L-Threonine + tRNA(Thr) <-> PPi + 2 H+ + AMP + L-Threonyl-tRNA(Thr) in the cytosol. L-Threonine:tRNA(Thr) ligase (AMP-forming) (EC 6.1.1.3), encoded by OCPOBL_02280 or OCPOBL_26060.
- ATP + L-Tryptophan + tRNA(Trp) -> PPi + H+ + AMP + L-Tryptophanyl-tRNA(Trp) in the cytosol. L-Tryptophan -tRNA(Trp) ligase (AMP-forming) (EC 6.1.1.2), encoded by OCPOBL_28765.
- ATP + L-Valine + tRNA(Val) <-> PPi + H+ + AMP + L-Valyl-tRNA(Val) in the cytosol. L-Valine:tRNAVal ligase (AMP-forming) (EC 6.1.1.9), encoded by OCPOBL_08615 or OCPOBL_18580 or OCPOBL_24420.
- ATP + L-Aspartate + tRNA(Asp) <-> PPi + H+ + AMP + L-Aspartyl-tRNA(Asp) in the cytosol. L-Aspartate:tRNA(Asp) ligase (AMP-forming) (EC 6.1.1.23), encoded by OCPOBL_10790 or OCPOBL_18740.
- ATP + L-Glutamate + tRNA-Glu -> PPi + H+ + AMP + L-Glutamyl-tRNA-Glu in the cytosol. L-Glutamate:tRNA(Glu) ligase (AMP-forming) (EC 6.1.1.17), encoded by OCPOBL_03455.
- ATP + L-Lysine + tRNA(Lys) <-> PPi + H+ + AMP + L-Lysine-tRNA (Lys) in the cytosol. Lysyl-tRNA synthetase (EC 6.1.1.6), encoded by OCPOBL_20465.

Genes: OCPOBL_06105, OCPOBL_05795, OCPOBL_10705, OCPOBL_18740, OCPOBL_22095, OCPOBL_28555, OCPOBL_11020, OCPOBL_02605, OCPOBL_10795, OCPOBL_18580, OCPOBL_24420, OCPOBL_08615, OCPOBL_17960, OCPOBL_09600, OCPOBL_09605, OCPOBL_18265, OCPOBL_27540, OCPOBL_19175, OCPOBL_02280, OCPOBL_26060, OCPOBL_28765, OCPOBL_10790, OCPOBL_03455, OCPOBL_20465